Path2Models BMID000000140338: Polycyclic aromatic hydrocarbon degradation
Organism: Flexistipes sinusarabici (strain DSM 4947 / MAS 10)
1 reaction and 1 gene.
The model assigns no subsystems; reactions are grouped by the KEGG pathway of their KEGG reaction, so a group may be only a fragment of its pathway. Arrows are two-way because the pipeline did not curate directions.

1. R07804 (MNXR17566_i), EC 1.3.1.-
   2 H(+) + 3,4-dihydroxyfluorene <-> (+)-(3S,4R)-3,4-dihydroxy-3,4-dihydrofluorene  (intracellular)
   Genes: Flexsi_0573
   KEGG R07804